SRR9205708.asm1 (Gibbons-Lab/2021_microbiome_course_data): Xenobiotic tolerance
Organism: an organism or community that the file does not name
11 reactions and 2 genes.
The model file names no subsystems; reactions are grouped by the subsystem or pathway that their identifiers have in BiGG, VMH, KEGG or MetaCyc, so a group may be only a fragment of its pathway.

reaction | equation | compartment | EC | gene rule | PMID
TNTR1: TNT nitroreductase 4 Hydroxylamino 2 6 dinitrotoluene | H+ + 2 NADPH + 2 4 6 Trinitrotoluene → 4 Hydroxylamino 2 6 dinitrotoluene + H2O + 2 NADP+ | cytosol | - | k141_72_18 | -
TNTHAC1: 2 4 6 dinitrotoluene meisenheimer dihydrideTNT derived hydroxylamines condensation | 4 Hydroxylamino 2 6 dinitrotoluene + 2 4 6 trinitrotoluene Meisenheimer dihydride complex → N N bis 3 5 dinitrotolyl amine + H2O + Nitrite | cytosol | - | none (spontaneous) | -
DNTAep: N N bis 3 5 dinitrotolyl  amine extrusion pump | N N bis 3 5 dinitrotolyl amine [cytosol] + H+ [periplasm] → N N bis 3 5 dinitrotolyl amine [extracellular space] + H+ [cytosol] | several | - | k141_77_72 | -
TNTR1x: TNT nitroreductase 4 Hydroxylamino 2 6 dinitrotoluene | H+ + 2 NADH + 2 4 6 Trinitrotoluene → 4 Hydroxylamino 2 6 dinitrotoluene + H2O + 2 NAD+ | cytosol | - | k141_72_18 | -
TNTR2: TNT nitroreductase 2 Hydroxylamino 4 6 dinitrotoluene | H+ + 2 NADPH + 2 4 6 Trinitrotoluene → 2 Hydroxylamino 4 6 dinitrotoluene + H2O + 2 NADP+ | cytosol | - | k141_72_18 | -
TNTHAC2: 2 4 6 dinitrotoluene meisenheimer dihydrideTNT derived hydroxylamines condensation | 2 Hydroxylamino 4 6 dinitrotoluene + 2 4 6 trinitrotoluene Meisenheimer dihydride complex → N 2 methyl 3 5 dinitrophenyl 4 methyl 3 5 dinitroaniline + H2O + Nitrite | cytosol | - | none (spontaneous) | -
MDNTHAep: N  2 methyl 3 5 dinitrophenyl  4 methyl 3 5 dinitroaniline extrusion pump | N 2 methyl 3 5 dinitrophenyl 4 methyl 3 5 dinitroaniline [cytosol] + H+ [periplasm] → N 2 methyl 3 5 dinitrophenyl 4 methyl 3 5 dinitroaniline [extracellular space] + H+ [cytosol] | several | - | k141_77_72 | -
TNTR2x: TNT nitroreductase 2 Hydroxylamino 4 6 dinitrotoluene | H+ + 2 NADH + 2 4 6 Trinitrotoluene → 2 Hydroxylamino 4 6 dinitrotoluene + H2O + 2 NAD+ | cytosol | - | k141_72_18 | -
TNTR3: TNT nitroreductase Meisenheimer monohydride complex forming | H+ + NADPH + 2 2 4 6 Trinitrotoluene → NADP+ + 2 2 4 6 Trinitrotoluene Meisenheimer monohydride complex | cytosol | - | - | -
TNTR4: TNT nitroreductase Meisenheimer dihydride complex forming | H+ + NADPH + 2 2 4 6 Trinitrotoluene Meisenheimer monohydride complex → NADP+ + 2 2 4 6 trinitrotoluene Meisenheimer dihydride complex | cytosol | - | - | -
TNTep: 2 4 6 trinitrotoluene extrusion pump | H+ [periplasm] + 2 4 6 Trinitrotoluene [cytosol] → H+ [cytosol] + 2 4 6 Trinitrotoluene [extracellular space] | several | - | k141_77_72 | -

Genes: k141_77_72, k141_72_18